Cardiolipin Biosynthesis CL(18:2(9Z,12Z)/14:0/18:2(9Z,12Z)/20:5(5Z,8Z,11Z,14Z,17Z)) (SMP0216706)

Organism: Homo sapiens
Category: Metabolite Pathway / Metabolic

Summary
Cardiolipin (CL) is an important component of the inner mitochondrial membrane where it constitutes about 20% of the total lipid composition. It is essential for the optimal function of numerous enzymes that are involved in mitochondrial energy metabolism (Wikipedia). Cardiolipin biosynthesis occurs mainly in the mitochondria, but there also exists an alternative synthesis route for CDP-diacylglycerol that takes place in the endoplasmic reticulum. This second route may supplement this pathway. All membrane-localized enzymes are coloured dark green in the image. First, dihydroxyacetone phosphate (or glycerone phosphate) from glycolysis is used by the cytosolic enzyme glycerol-3-phosphate dehydrogenase [NAD(+)] to synthesize sn-glycerol 3-phosphate. Second, the mitochondrial outer membrane enzyme glycerol-3-phosphate acyltransferase esterifies an acyl-group to the sn-1 position of sn-glycerol 3-phosphate to form 1-acyl-sn-glycerol 3-phosphate (lysophosphatidic acid or LPA). Third, the enzyme 1-acyl-sn-glycerol-3-phosphate acyltransferase converts LPA into phosphatidic acid (PA or 1,2-diacyl-sn-glycerol 3-phosphate) by esterifying an acyl-group to the sn-2 position of the glycerol backbone. PA is then transferred to the inner mitochondrial membrane to continue cardiolipin synthesis. Fourth, magnesium-dependent phosphatidate cytidylyltransferase catalyzes the conversion of PA into CDP-diacylglycerol. Fifth, CDP-diacylglycerol--glycerol-3-phosphate 3-phosphatidyltransferase synthesizes phosphatidylglycerophosphate (PGP). Sixth, phosphatidylglycerophosphatase and protein-tyrosine phosphatase dephosphorylates PGP to form phosphatidylglycerol (PG). Last, cardiolipin synthase catalyzes the synthesis of cardiolipin by transferring a phosphatidyl group from a second CDP-diacylglycerol to PG. It requires a divalent metal cation cofactor.

References
PMID 16678169, PMID 21173190, PMID 22409430, PMID 18238778, PMID 16460752, PMID 24549054, PMID 7772607, PMID 14702039, PMID 17974005